One subsystem of 1261637.0 (lanl/friendlyNets), a genome-scale metabolic model of Anaerostipes sp. 992a: 3 reactions and 3 genes.
The model file names no subsystems; reactions are grouped by the subsystem or pathway that their identifiers have in BiGG, VMH, KEGG or MetaCyc, so a group may be only a fragment of its pathway.

1. carbonate hydro-lyase (carbon-dioxide-forming), EC 4.2.1.1
   H+ + H2CO3 ⇌ H2O + CO2  (cytosol)
   Genes: WP_075670260.1

2. ammonia:NAD+ oxidoreductase, EC 1.7.1.10, 1.7.99.1
   H2O + NAD + NH3 ⇌ Hydroxylamine + NADH + 2 H+  (cytosol)
   Genes: WP_192846985.1 or WP_075672109.1

3. carbamate hydro-lyase, EC 3.5.1.110, 4.2.1.104
   Carbamate + 2 H+ → CO2 + NH3  (cytosol)

Genes: WP_075670260.1, WP_192846985.1, WP_075672109.1

Subsystem: Nitrogen metabolism